# Cardiolipin Biosynthesis CL(14:0/16:1(9Z)/18:1(11Z)/22:0) (SMP0008339, PW009197)

Organism: Saccharomyces cerevisiae
Category: Metabolite Pathway / Metabolic

## Summary
The biosynthesis of cardiolipin (CL) begins in the endoplasmic reticulum. Glycerone phosphate interacts with an NADPH resulting in the release of NADP and glycerol 3-phosphate. Glycerol 3-phosphate reacts with glycerol-3-phosphate O-acyltransferase resulting in the release of 1-acyl-sn-glycerol 3-phosphate (lysophosphatidic acid or LysoPA). The resulting compound reacts with an acyl-CoA via lysophosphatidate acyltransferase, resulting in the release of a phosphatidic acid (PA or 1,2-diacyl-sn-glycerol 3-phosphate). Phosphatidic acid is transported to the mitochondrial outer membrane. Once in, it gets transported into the mitochondrial inner membrane. The phosphatidic acid reacts with cytidine triphosphate through a phosphatidate cytidyltransferase resulting in the release of a CDP-diacylglycerol (CDP-DG). The resulting compound reacts with a glycerol 3-phosphate through a CDP-diacylglycerol-glycerol-3-phosphate 3-phosphatidyltransferase resulting in the release of cytidine monophosphate and phosphatidylglycerophosphate (PGP). PGP reacts with phosphatidylglycerophosphatase GEP4 resulting in the release of phosphatidylglycerol (PG). PG reacts with a CDP-DG through a cardiolipin synthase resulting in the release of CL and cytidine monophosphate. Cardiolipin remodelling begins with the removal of an acyl chain to form 1-monolysocardiolipin (1-MLCL) via the lipase Cld1p. This is followed by the enzyme Taz1p transferring an acyl chain from a phospholipid (e.g. phosphatidylcholine) to reform cardiolipin.

## Proteins
Glycerol-3-phosphate O-acyltransferase 2 (GPT2, P36148); Glycerol-3-phosphate O-acyltransferase 1 (SCT1, P32784); acyl-CoA:lyso-phospholipid acyltransferase (ALE1, Q08548); Probable 1-acyl-sn-glycerol-3-phosphate acyltransferase (SLC1, P33333); Lipase 4 (TGL4, P36165); Lysophosphatidic acid:oleoyl-CoA acyltransferase 1 (LOA1, Q06508); Lipase 5 (TGL5, Q12043); CDP-diacylglycerol--glycerol-3-phosphate 3-phosphatidyltransferase (PGS1, P25578); Phosphatidate cytidylyltransferase, mitochondrial (TAM41, P53230); Phosphatidylglycerophosphatase GEP4, mitochondrial (GEP4, P38812); Protein UPS1, mitochondrial (UPS1, Q05776); Mitochondrial distribution and morphology protein 34 (MDM34, P53083); Phosphatidate cytidylyltransferase (CDS1, P38221); Mitochondrial distribution and morphology protein 35 (MDM35, O60200); Maintenance of mitochondrial morphology protein 1 (MMM1, P41800); Mitochondrial distribution and morphology protein 10 (MDM10, P18409); Mitochondrial distribution and morphology protein 12 (MDM12, Q92328); Cardiolipin synthase (CMP-forming) (CRD1, Q07560); lipase Cldp1 (CENPK1137D_3078, N1P9W4); transacylase Taz1p (CENPK1137D_1833, N1NWI7)

## Metabolites
(2E)-Hexadecenoyl-CoA; 1-MLCL(0:0/16:0/16:0/16:0); 1-palmitoylglycerol 3-phosphate; 2-MLCL(16:0/16:0/16:0/0:0); CDP-DG(14:0/16:1(9Z)); CDP-DG(18:1(11Z)/22:0); CL(14:0/16:1(9Z)/18:1(11Z)/22:0); Coenzyme A; Cytidine monophosphate; Cytidine triphosphate; Glycerol 3-phosphate; Glycerone phosphate; Hydrogen Ion; NADP; NADPH; PA(14:0/16:1(9Z)); PG(14:0/16:1(9Z)); PGP(14:0/16:1(9Z)); Palmityl-CoA; Phosphate; Pyrophosphate; Water

## Reactions
1. Hydrogen Ion + Glycerone phosphate + NADPH => NADP + Glycerol 3-phosphate
2. (2E)-Hexadecenoyl-CoA + Glycerol 3-phosphate => Coenzyme A + 1-palmitoylglycerol 3-phosphate; enzyme: Glycerol-3-phosphate O-acyltransferase (GPT2, SCT1)
3. Palmityl-CoA + 1-palmitoylglycerol 3-phosphate => Coenzyme A + PA(14:0/16:1(9Z)); enzyme: oleoyl-CoA: lysophosphatidate acyltransferase (LOA1, ALE1, TGL4, SLC1, TGL5)
4. Transport: PA(14:0/16:1(9Z)) [Mitochondrial Outer Membrane] => PA(14:0/16:1(9Z)) [Inner Membrane]; transporter: Ups1/Mdm35p heterodimer (UPS1, MDM35)
5. Transport: PA(14:0/16:1(9Z)) [Endoplasmic Reticulum] => PA(14:0/16:1(9Z)) [Mitochondrial Outer Membrane]; transporter: ERMES COMPLEX (MMM1, MDM12, MDM10, MDM34)
6. Cytidine triphosphate + Hydrogen Ion + PA(14:0/16:1(9Z)) => CDP-DG(14:0/16:1(9Z)) + Pyrophosphate; enzyme: Phosphatidate cytidylyltransferase (CDS1, TAM41); EC 2.7.7.41
7. CDP-DG(14:0/16:1(9Z)) + Glycerol 3-phosphate => Cytidine monophosphate + PGP(14:0/16:1(9Z)) + Hydrogen Ion; enzyme: CDP-diacylglycerol--glycerol-3-phosphate 3-phosphatidyltransferase (PGS1); EC 2.7.8.5
8. Water + PGP(14:0/16:1(9Z)) => PG(14:0/16:1(9Z)) + Phosphate; enzyme: Phosphatidylglycerophosphatase GEP4, mitochondrial (GEP4); EC 3.1.3.27
9. CDP-DG(18:1(11Z)/22:0) + PG(14:0/16:1(9Z)) => Cytidine monophosphate + CL(14:0/16:1(9Z)/18:1(11Z)/22:0) + Hydrogen Ion; enzyme: Cardiolipin synthase (CMP-forming) (CRD1); EC 2.7.8.41
10. CL(14:0/16:1(9Z)/18:1(11Z)/22:0) => CL(14:0/16:1(9Z)/18:1(11Z)/22:0) (the change is not specified)
11. CL(14:0/16:1(9Z)/18:1(11Z)/22:0) => 1-MLCL(0:0/16:0/16:0/16:0); enzyme: lipase Cldp1 (CENPK1137D_3078)
12. 1-MLCL(0:0/16:0/16:0/16:0) => 2-MLCL(16:0/16:0/16:0/0:0)
13. 2-MLCL(16:0/16:0/16:0/0:0) => 2-MLCL(16:0/16:0/16:0/0:0) (the change is not specified)
14. 2-MLCL(16:0/16:0/16:0/0:0) => CL(14:0/16:1(9Z)/18:1(11Z)/22:0); enzyme: transacylase Taz1p (CENPK1137D_1833)

## References
PMID 8196651, PMID 7961476, PMID 15210723, PMID 7476212, PMID 8789261, PMID 9169874, PMID 11544256, PMID 8196765, PMID 24374639, PMID 7608137, PMID 1332308, PMID 8972579, PMID 8203164